blankName (QuantitativeBiology/ai-hackathon-humangem): Leukotriene metabolism (part 1 of 2)
Organism: Homo sapiens
170 reactions and 199 genes.

1. MAR01084, EC 2.3.2.2
   H+ + leukotriene C4 => 5-L-gamma-glutamyl + LTD4  (extracellular)
   Genes: GGT5 or GGT1 or GGTLC2 or GGT7 or GGTLC1 or GGT6
   Evidence: PMID 6122208

2. MAR01085, EC 3.4.13.19
   H2O + LTD4 => glycine + leukotriene E4  (extracellular)
   Genes: DPEP1 or DPEP3 or DPEP2
   Evidence: PMID 3563417, 6293969

3. MAR01088, EC 2.3.1.-
   CoA + H+ + N-acetyl-LTE4 <=> acetyl-CoA + leukotriene E4  (cytosol)
   Genes: ZDHHC6 or HHAT or LPCAT2 or NAT14 or SH3GLB1 or ZDHHC8 or PNPLA3 or NAA10 or PORCN or ZDHHC15 or PLA2G15 or ZDHHC2 or YKT6 or NAT9 or NAA40 or LPCAT3 or NAA50 or NAA60 or LPGAT1 or MBOAT7 or PLAAT2 or NAT10 or ZDHHC4 or ESCO1 or MBOAT2 or NAT8 or LPCAT1 or ZDHHC7 or ZDHHC5 or ZDHHC1 or ZDHHC12 or ZDHHC3 or ZDHHC19 or NAT16 or ZDHHC16 or ESCO2 or MBOAT1 or LCLAT1 or NAA20 or ZDHHC24 or ZDHHC14 or ZDHHC21 or LPCAT4 or ZDHHC13 or ZDHHC22 or MBOAT4 or ZDHHC20 or DGAT2L6 or ZDHHC23 or SATL1 or ZDHHC17 or ZDHHC9 or ZDHHC11 or GLYATL3 or ZDHHC18 or ZDHHC11B or NAA80
   Evidence: PMID 9870464, 9755286, 10833489, 9526099

4. MAR01087
   H+ + leukotriene E4 => 11-trans-LTE4  (cytosol)

5. MAR01091, EC 2.3.1.-
   CoA + H+ + N-acetyl-LTE4 <=> acetyl-CoA + leukotriene E4  (nucleus)
   Genes: ZDHHC6 or HHAT or LPCAT2 or NAT14 or SH3GLB1 or ZDHHC8 or PNPLA3 or NAA10 or PORCN or ZDHHC15 or PLA2G15 or ZDHHC2 or YKT6 or NAT9 or NAA40 or LPCAT3 or NAA50 or NAA60 or LPGAT1 or MBOAT7 or PLAAT2 or NAT10 or ZDHHC4 or ESCO1 or MBOAT2 or NAT8 or LPCAT1 or ZDHHC7 or ZDHHC5 or ZDHHC1 or ZDHHC12 or ZDHHC3 or ZDHHC19 or NAT16 or ZDHHC16 or ESCO2 or MBOAT1 or LCLAT1 or NAA20 or ZDHHC24 or ZDHHC14 or ZDHHC21 or LPCAT4 or ZDHHC13 or ZDHHC22 or MBOAT4 or ZDHHC20 or DGAT2L6 or ZDHHC23 or SATL1 or ZDHHC17 or ZDHHC9 or ZDHHC11 or GLYATL3 or ZDHHC18 or ZDHHC11B or NAA80
   Evidence: PMID 9870464, 9755286, 10833489, 9526099

6. MAR01093, EC 1.13.11.31, 1.13.11.34
   5,6-epoxytetraene + H2O + NADP+ <=> H+ + leukotriene A4 + NADPH + O2  (cytosol)
   Genes: ALOX5 or ALOX12
   Evidence: PMID 10224163, 9870464, 11323741

7. (7E,9E,11Z,14Z)-(5S,6S)-5,6-Epoxyicosa-7,9,11,14-tetraenoate hydrolase, EC 3.3.2.6, 3.4.11.6
   H2O + leukotriene A4 => leukotriene B4  (cytosol)
   Genes: LTA4H or RNPEP
   Evidence: PMID 6490615, 2995393

8. MAR01100, EC 1.1.1.184
   leukotriene B4 + NAD+ => 12-keto-LTB4 + H+ + NADH  (cytosol)
   Genes: DHRS4 or CBR1 or CBR3
   Evidence: PMID 9862787, 11368003, 9799565

9. MAR01107, EC 1.14.13.30
   12-keto-LTB4 + H+ + NADPH + O2 => 12-oxo-20-hydroxy-LTB4 + H2O + NADP+  (cytosol)
   Genes: CYP4F11 or CYP4F22 or CYP4F2 or CYP4F8 or CYP4F3
   Evidence: PMID 9799565, 9862787, 11368003

10. MAR01109, EC 1.14.13.30
   12-oxo-20-hydroxy-LTB4 + H+ + NADPH + O2 => 12-oxo-20-dihydroxy-LTB4 + H2O + NADP+  (cytosol)
   Genes: CYP4F11 or CYP4F22 or CYP4F2 or CYP4F8 or CYP4F3
   Evidence: PMID 9799565, 9862787, 11368003

11. MAR01111, EC 1.14.13.30
   12-oxo-20-dihydroxy-LTB4 + H+ + NADPH + O2 => 12-oxo-20-trihydroxy-LTB4 + H2O + NADP+  (cytosol)
   Genes: CYP4F11 or CYP4F22 or CYP4F2 or CYP4F8 or CYP4F3
   Evidence: PMID 9799565, 9862787, 11368003

12. MAR01114
   12-oxo-20-carboxy-LTB4 + H+ + H2O <=> 12-oxo-20-trihydroxy-LTB4  (cytosol)
   Evidence: PMID 9799565, 9862787, 11368003

13. MAR01113
   12,20-dioxo-LTB4 + H2O <=> 12-oxo-20-dihydroxy-LTB4  (cytosol)
   Evidence: PMID 9799565, 9862787, 11368003

14. MAR01119, EC 2.5.1.18
   12-keto-LTB4 + GSH <=> 12-oxo-c-LTB3  (cytosol)
   Genes: MGST1 or GSTO2 or GSTP1 or MGST2 or GSTZ1 or GSTT2B or GSTM1 or GSTM5 or GSTM3 or MGST3 or PTGES or GSTO1 or HPGDS or GSTM4 or GSTA4 or GSTA3 or GSTA5 or GSTK1 or GSTM2 or GSTA1 or GSTA2
   Evidence: PMID 8244977

15. MAR01123, EC 1.1.1.184
   10,11-dihydro-12R-hydroxy-LTC4 + NADP+ <=> 12-oxo-c-LTB3 + H+ + NADPH  (cytosol)
   Genes: DHRS4 or CBR1 or CBR3
   Evidence: PMID 8244977

16. MAR01228, EC 1.3.1.-
   12-keto-LTB4 + H+ + NADH => 10,11-dihydro-12-oxo-LTB4 + NAD+  (cytosol)
   Genes: PTGR1 or HSD17B12 or TECRL
   Evidence: PMID 9862787, 8244977

17. MAR01231, EC 1.1.1.184
   10,11-dihydro-12-oxo-LTB4 + H+ + NADPH => 10,11-dihydro-LTB4 + NADP+  (cytosol)
   Genes: DHRS4 or CBR1 or CBR3
   Evidence: PMID 9862787, 8244977

18. MAR01234, EC 1.14.13.30
   10,11-dihydro-LTB4 + H+ + NADPH + O2 => 20-OH-10,11-dihydro-LTB4 + H2O + NADP+  (cytosol)
   Genes: CYP4F11 or CYP4F22 or CYP4F2 or CYP4F8 or CYP4F3
   Evidence: PMID 9862787, 8244977

19. MAR01236, EC 1.14.13.30
   20-OH-10,11-dihydro-LTB4 + H+ + NADPH + O2 => 10,11-dihydro-20-dihydroxy-LTB4 + H2O + NADP+  (cytosol)
   Genes: CYP4F11 or CYP4F22 or CYP4F2 or CYP4F8 or CYP4F3
   Evidence: PMID 9862787, 8244977

20. MAR01238, EC 1.14.13.30
   10,11-dihydro-20-dihydroxy-LTB4 + H+ + NADPH + O2 => 10,11-dihydro-20-trihydroxy-LTB4 + H2O + NADP+  (cytosol)
   Genes: CYP4F11 or CYP4F22 or CYP4F2 or CYP4F8 or CYP4F3
   Evidence: PMID 9862787, 8244977

21. MAR01241
   10,11-dihydro-20-trihydroxy-LTB4 <=> 20-COOH-10,11-dihydro-LTB4 + H+ + H2O  (cytosol)

22. MAR01244, EC 1.1.1.184
   20-COOH-10,11-dihydro-LTB4 + NADP+ => 20-COOH-LTB4 + H+ + NADPH  (cytosol)
   Genes: DHRS4 or CBR1 or CBR3
   Evidence: PMID 9862787, 8847485

23. MAR01132, EC 1.2.1.3
   20-COOH-LTB4 + 2 H+ + NADH <=> 20-oxo-LTB4 + H2O + NAD+  (cytosol)
   Genes: ALDH3A2 or ALDH2 or ALDH1B1 or ALDH9A1 or ALDH7A1
   Evidence: PMID 9799565, 9862787, 11368003

24. MAR01129, EC 1.1.1.1
   20-OH-LTB4 + NAD+ <=> 20-oxo-LTB4 + H+ + NADH  (cytosol)
   Genes: ADHFE1 or ADH6 or ADH1A or ADH7 or ADH1B or ADH5 or ADH4 or ADH1C
   Evidence: PMID 9862787, 11368003, 9799565

25. MAR01248, EC 6.2.1.3
   20-COOH-LTB4 + ATP + CoA => 20-CoA-20-oxo-LTB4 + AMP + PPi  (cytosol)
   Genes: ACSL4 or ACSBG1 or ACSL3 or ACSBG2 or SLC27A2 or ACSL1 or ACSL6 or ACSL5
   Evidence: PMID 9784915

26. MAR01263, EC 6.2.1.3
   10,11-dihydro-LTB4 + ATP + CoA => 10,11-dihydro-LTB4-CoA + AMP + PPi  (cytosol)
   Genes: ACSL4 or ACSBG1 or ACSL3 or ACSBG2 or SLC27A2 or ACSL1 or ACSL6 or ACSL5
   Evidence: PMID 9784915

27. MAR01285
   10,11-dihydro-12-epi-LTB4 <=> 10,11-dihydro-LTB4  (cytosol)
   Evidence: PMID 9862787, 8244977

28. MAR01280, EC 1.1.1.184
   10,11-dihydro-12-epi-LTB4 + NADP+ <=> 10,11-dihydro-12-oxo-LTB4 + H+ + NADPH  (cytosol)
   Genes: DHRS4 or CBR1 or CBR3

29. (6Z,8E,10E,14Z)-(5S,12R)-5,12-dihydroxyicosa-6,8,10,14-tetraenoate,[reduced NADPH---hemoprotein reductase]:oxygen oxidoreductase (20-hydroxylating), EC 1.14.13.30
   H+ + leukotriene B4 + NADPH + O2 => 20-OH-LTB4 + H2O + NADP+  (cytosol)
   Genes: CYP4F11 or CYP4F22 or CYP4F2 or CYP4F8 or CYP4F3

30. (6Z,8E,10E,14Z)-(5S,12R)-5,12-dihydroxyicosa-6,8,10,14-tetraenoate,[reduced NADPH---hemoprotein reductase]:oxygen oxidoreductase (20-hydroxylating), EC 1.14.13.30
   20-OH-LTB4 + H+ + NADPH + O2 => 20-dihydroxy-LTB4 + H2O + NADP+  (cytosol)
   Genes: CYP4F11 or CYP4F22 or CYP4F2 or CYP4F8 or CYP4F3
   Evidence: PMID 9799565, 9862787, 11368003

31. MAR01139, EC 1.14.13.30
   20-dihydroxy-LTB4 + H+ + NADPH + O2 => 20-trihydroxy-LTB4 + H2O + NADP+  (cytosol)
   Genes: CYP4F11 or CYP4F22 or CYP4F2 or CYP4F8 or CYP4F3
   Evidence: PMID 9799565, 9862787, 11368003

32. (7E,9E,11Z,14Z)-(5S,6S)-5,6-Epoxyicosa-7,9,11,14-tetraenoate:glutathione leukotriene-transferase (epoxide-ring-opening), EC 4.4.1.20
   GSH + leukotriene A4 => leukotriene C4  (cytosol)
   Genes: LTC4S
   Evidence: PMID 8052639, 7937884

33. leukotriene-C4 hydrolase, EC 2.3.2.2
   H2O + leukotriene C4 => glutamate + LTD4  (cytosol)
   Genes: GGT5 or GGT1 or GGTLC2 or GGT7 or GGT6 or GGTLC3
   Evidence: PMID 1968061

34. MAR01092
   H2O + leukotriene A4 => 12-epi-LTB4  (cytosol)

35. MAR01096, EC 1.13.11.31, 1.13.11.34
   H+ + leukotriene A4 + NADPH + O2 => 5,6-epoxytetraene + H2O + NADP+  (nucleus)
   Genes: ALOX5 or ALOX12
   Evidence: PMID 10224163, 9870464, 11323741

36. MAR01098, EC 1.1.1.-
   13,14-dihydro-15-oxo-lipoxin A4 + NADP+ <=> 15-oxo-lipoxin A4 + H+ + NADPH  (cytosol)
   Genes: HSD17B14 or HSD3B7 or DHRS2 or HTATIP2 or RDH10 or MDH1B or RDH12 or CBR4 or CTBP1 or RDH13 or BDH2 or HSD11B1L or SDR9C7 or SDR16C5 or HSD11B2 or SDR42E2 or SDR42E1 or WWOX or AKR1C1 or ADH5 or AKR1B10 or HSD17B11 or AKR1C4 or HSD17B8 or AKR1B15 or RDH14
   Evidence: PMID 10837478

37. MAR01097, EC 1.1.1.141
   15-oxo-lipoxin A4 + H+ + NADH <=> lipoxin A4 + NAD+  (cytosol)
   Genes: HPGD

38. MAR01099, EC 1.1.1.141
   13,14-dihydro-15-oxo-lipoxin A4 + H+ + NADPH <=> 13,14-dihydro-lipoxin A4 + NADP+  (cytosol)
   Genes: HPGD

39. MAR01101, EC 1.1.1.184
   leukotriene B4 + NAD+ => 12-keto-LTB4 + H+ + NADH  (mitochondria)
   Genes: DHRS4 or CBR1 or CBR3
   Evidence: PMID 9862787, 11368003, 9799565

40. MAR01120, EC 2.5.1.18
   12-keto-LTB4 + GSH <=> 12-oxo-c-LTB3  (mitochondria)
   Genes: MGST1 or GSTO2 or GSTP1 or MGST2 or GSTZ1 or GSTT2B or GSTM1 or GSTM5 or GSTM3 or MGST3 or PTGES or GSTO1 or HPGDS or GSTM4 or GSTA4 or GSTA3 or GSTA5 or GSTK1 or GSTM2 or GSTA1 or GSTA2
   Evidence: PMID 8244977

41. MAR01124, EC 1.1.1.184
   10,11-dihydro-12R-hydroxy-LTC4 + NADP+ <=> 12-oxo-c-LTB3 + H+ + NADPH  (mitochondria)
   Genes: DHRS4 or CBR1 or CBR3
   Evidence: PMID 8244977

42. MAR01229, EC 1.3.1.-
   12-keto-LTB4 + H+ + NADH => 10,11-dihydro-12-oxo-LTB4 + NAD+  (mitochondria)
   Genes: PTGR1 or HSD17B12 or TECRL
   Evidence: PMID 9862787, 8244977

43. MAR01232, EC 1.1.1.184
   10,11-dihydro-12-oxo-LTB4 + H+ + NADPH => 10,11-dihydro-LTB4 + NADP+  (mitochondria)
   Genes: DHRS4 or CBR1 or CBR3
   Evidence: PMID 9862787, 8244977

44. MAR01264, EC 6.2.1.3
   10,11-dihydro-LTB4 + ATP + CoA => 10,11-dihydro-LTB4-CoA + AMP + PPi  (mitochondria)
   Genes: ACSL4 or ACSBG1 or ACSL3 or ACSBG2 or SLC27A2 or ACSL1 or ACSL6 or ACSL5
   Evidence: PMID 9784915

45. MAR01270, EC 1.3.3.6
   10,11-dihydro-LTB4-CoA + O2 => 5(S),12(R)-dihydroxy-eicosa-2,8-trans-6,14-cis-tetraenoyl-CoA + H2O2  (mitochondria)
   Genes: ACOX3 or ACOX1
   Evidence: PMID 11368003, 9862787

46. MAR01272, EC 4.2.1.17
   5(S),12(R)-dihydroxy-eicosa-2,8-trans-6,14-cis-tetraenoyl-CoA + H2O => 3(S),5(S),12(R)-trihydroxy-eicosa-8-trans-6,14-cis-trienoyl-CoA  (mitochondria)
   Genes: HADHA
   Evidence: PMID 11368003, 9862787

47. MAR01274, EC 1.1.1.35, 1.1.1.211
   3(S),5(S),12(R)-trihydroxy-eicosa-8-trans-6,14-cis-trienoyl-CoA + NAD+ => 3-oxo-5(S),12(R)-dihydroxy-eicosa-8-trans-6,14-cis-trienoyl-CoA + H+ + NADH  (mitochondria)
   Genes: HSD17B10 and HADHA and HADH
   Evidence: PMID 11368003, 9862787

48. MAR01276, EC 2.3.1.16, 1.1.1.211
   3-oxo-5(S),12(R)-dihydroxy-eicosa-8-trans-6,14-cis-trienoyl-CoA + CoA => 3(S),10(R)-OH-octadeca-6-trans-4,12-cis-trienoyl-CoA + acetyl-CoA  (mitochondria)
   Genes: HADHA and HADHB and ACAA2
   Evidence: PMID 9862787, 11368003

49. MAR01278, EC 3.1.2.2
   3(S),10(R)-OH-octadeca-6-trans-4,12-cis-trienoyl-CoA + H2O => 3(S),10(R)-OH-octadeca-6-trans-4,12-cis-trienoate + CoA + H+  (mitochondria)
   Genes: ACOT7 or ACOT2 or BAAT or ACOT4 or ACOT1 or ACOT6
   Evidence: PMID 11673457

50. MAR01281, EC 1.1.1.184
   10,11-dihydro-12-epi-LTB4 + NADP+ <=> 10,11-dihydro-12-oxo-LTB4 + H+ + NADPH  (mitochondria)
   Genes: DHRS4 or CBR1 or CBR3

51. MAR01102, EC 1.1.1.184
   leukotriene B4 + NADP+ => 12-keto-LTB4 + H+ + NADPH  (mitochondria)
   Genes: DHRS4 or CBR1 or CBR3
   Evidence: PMID 7929234, 1326548

52. MAR01103, EC 1.1.1.184
   leukotriene B4 + NAD+ => 12-keto-LTB4 + H+ + NADH  (endoplasmic reticulum)
   Genes: DHRS4 or CBR1 or CBR3
   Evidence: PMID 9862787, 11368003, 9799565

53. MAR01108, EC 1.14.13.30
   12-keto-LTB4 + H+ + NADPH + O2 => 12-oxo-20-hydroxy-LTB4 + H2O + NADP+  (endoplasmic reticulum)
   Genes: CYP4F11 or CYP4F22 or CYP4F2 or CYP4F8 or CYP4F3
   Evidence: PMID 9799565, 9862787, 11368003

54. MAR01110, EC 1.14.13.30
   12-oxo-20-hydroxy-LTB4 + H+ + NADPH + O2 => 12-oxo-20-dihydroxy-LTB4 + H2O + NADP+  (endoplasmic reticulum)
   Genes: CYP4F11 or CYP4F22 or CYP4F2 or CYP4F8 or CYP4F3
   Evidence: PMID 9799565, 9862787, 11368003

55. MAR01112, EC 1.14.13.30
   12-oxo-20-dihydroxy-LTB4 + H+ + NADPH + O2 => 12-oxo-20-trihydroxy-LTB4 + H2O + NADP+  (endoplasmic reticulum)
   Genes: CYP4F11 or CYP4F22 or CYP4F2 or CYP4F8 or CYP4F3
   Evidence: PMID 9799565, 9862787, 11368003

56. MAR01115
   12-oxo-20-carboxy-LTB4 + H+ + H2O <=> 12-oxo-20-trihydroxy-LTB4  (endoplasmic reticulum)
   Evidence: PMID 9799565, 9862787, 11368003

57. MAR01121, EC 2.5.1.18
   12-keto-LTB4 + GSH <=> 12-oxo-c-LTB3  (endoplasmic reticulum)
   Genes: MGST1 or GSTO2 or GSTP1 or MGST2 or GSTZ1 or GSTT2B or GSTM1 or GSTM5 or GSTM3 or MGST3 or PTGES or GSTO1 or HPGDS or GSTM4 or GSTA4 or GSTA3 or GSTA5 or GSTK1 or GSTM2 or GSTA1 or GSTA2
   Evidence: PMID 8244977

58. MAR01105, EC 1.1.1.184
   leukotriene B4 + NADP+ => 12-keto-LTB4 + H+ + NADPH  (peroxisome)
   Genes: DHRS4 or CBR1 or CBR3
   Evidence: PMID 7929234, 1326548

59. MAR01122, EC 2.5.1.18
   12-keto-LTB4 + GSH <=> 12-oxo-c-LTB3  (peroxisome)
   Genes: MGST1 or GSTO2 or GSTP1 or MGST2 or GSTZ1 or GSTT2B or GSTM1 or GSTM5 or GSTM3 or MGST3 or PTGES or GSTO1 or HPGDS or GSTM4 or GSTA4 or GSTA3 or GSTA5 or GSTK1 or GSTM2 or GSTA1 or GSTA2
   Evidence: PMID 8244977

60. MAR01125, EC 1.1.1.184
   10,11-dihydro-12R-hydroxy-LTC4 + NADP+ <=> 12-oxo-c-LTB3 + H+ + NADPH  (peroxisome)
   Genes: DHRS4 or CBR1 or CBR3
   Evidence: PMID 8244977

61. MAR01230, EC 1.3.1.-
   12-keto-LTB4 + H+ + NADH => 10,11-dihydro-12-oxo-LTB4 + NAD+  (peroxisome)
   Genes: PTGR1 or HSD17B12 or TECRL
   Evidence: PMID 9862787, 8244977

62. MAR01233, EC 1.1.1.184
   10,11-dihydro-12-oxo-LTB4 + H+ + NADPH => 10,11-dihydro-LTB4 + NADP+  (peroxisome)
   Genes: DHRS4 or CBR1 or CBR3
   Evidence: PMID 9862787, 8244977

63. MAR01266, EC 6.2.1.3
   10,11-dihydro-LTB4 + ATP + CoA => 10,11-dihydro-LTB4-CoA + AMP + PPi  (peroxisome)
   Genes: ACSL4 or ACSBG1 or ACSL3 or ACSBG2 or SLC27A2 or ACSL1 or ACSL6 or ACSL5
   Evidence: PMID 9784915

64. MAR01271, EC 1.3.3.6
   10,11-dihydro-LTB4-CoA + FAD => 5(S),12(R)-dihydroxy-eicosa-2,8-trans-6,14-cis-tetraenoyl-CoA + FADH2  (peroxisome)
   Genes: ACOX3 or ACOX1
   Evidence: PMID 11368003, 9862787

65. MAR01273, EC 4.2.1.17
   5(S),12(R)-dihydroxy-eicosa-2,8-trans-6,14-cis-tetraenoyl-CoA + H2O => 3(S),5(S),12(R)-trihydroxy-eicosa-8-trans-6,14-cis-trienoyl-CoA  (peroxisome)
   Genes: HADHA and EHHADH and ECI1 and ECI2
   Evidence: PMID 11368003, 9862787

66. MAR01275, EC 1.1.1.35, 1.1.1.211
   3(S),5(S),12(R)-trihydroxy-eicosa-8-trans-6,14-cis-trienoyl-CoA + NAD+ => 3-oxo-5(S),12(R)-dihydroxy-eicosa-8-trans-6,14-cis-trienoyl-CoA + H+ + NADH  (peroxisome)
   Genes: ACAA1 and EHHADH and HSD17B4
   Evidence: PMID 11368003, 9862787

67. MAR01277, EC 2.3.1.16
   3-oxo-5(S),12(R)-dihydroxy-eicosa-8-trans-6,14-cis-trienoyl-CoA + CoA => 3(S),10(R)-OH-octadeca-6-trans-4,12-cis-trienoyl-CoA + acetyl-CoA  (peroxisome)
   Genes: ACAA1 and MYO5B
   Evidence: PMID 9862787, 11368003

68. MAR01279, EC 3.1.2.2
   3(S),10(R)-OH-octadeca-6-trans-4,12-cis-trienoyl-CoA + H2O => 3(S),10(R)-OH-octadeca-6-trans-4,12-cis-trienoate + CoA + H+  (peroxisome)
   Genes: ACOT7 or ACOT2 or BAAT or ACOT4 or ACOT1 or ACOT6
   Evidence: PMID 11673457

69. MAR01282, EC 1.1.1.184
   10,11-dihydro-12-epi-LTB4 + NADP+ <=> 10,11-dihydro-12-oxo-LTB4 + H+ + NADPH  (peroxisome)
   Genes: DHRS4 or CBR1 or CBR3

70. MAR01106, EC 1.1.1.184
   leukotriene B4 + NAD+ => 12-keto-LTB4 + H+ + NADH  (peroxisome)
   Genes: DHRS4 or CBR1 or CBR3
   Evidence: PMID 9862787, 11368003, 9799565

71. MAR01116, EC 1.1.1.184
   12-oxo-10,11-dihydro-20-COOH-LTB4 + NADP+ <=> 12-oxo-20-carboxy-LTB4 + H+ + NADPH  (cytosol)
   Genes: DHRS4 or CBR1 or CBR3
   Evidence: PMID 8244977, 9862787

72. MAR01117, EC 1.1.1.184
   12-oxo-10,11-dihydro-20-COOH-LTB4 + NADP+ <=> 12-oxo-20-carboxy-LTB4 + H+ + NADPH  (endoplasmic reticulum)
   Genes: DHRS4 or CBR1 or CBR3
   Evidence: PMID 8244977, 9862787

73. (6Z,8E,10E,14Z)-(5S,12R)-5,12-dihydroxyicosa-6,8,10,14-tetraenoate,[reduced NADPH---hemoprotein reductase]:oxygen oxidoreductase (20-hydroxylating), EC 1.14.13.30
   H+ + leukotriene B4 + NADPH + O2 => 20-OH-LTB4 + H2O + NADP+  (mitochondria)
   Genes: CYP4F11 or CYP4F22 or CYP4F2 or CYP4F8 or CYP4F3

74. MAR01130, EC 1.1.1.1
   20-OH-LTB4 + NAD+ <=> 20-oxo-LTB4 + H+ + NADH  (mitochondria)
   Genes: ADHFE1 or ADH6 or ADH1A or ADH7 or ADH1B or ADH5 or ADH4 or ADH1C
   Evidence: PMID 9862787, 11368003, 9799565

75. MAR01133, EC 1.2.1.3
   20-COOH-LTB4 + 2 H+ + NADH <=> 20-oxo-LTB4 + H2O + NAD+  (mitochondria)
   Genes: ALDH3A2 or ALDH2 or ALDH1B1 or ALDH9A1 or ALDH7A1
   Evidence: PMID 9799565, 9862787, 11368003

76. (6Z,8E,10E,14Z)-(5S,12R)-5,12-dihydroxyicosa-6,8,10,14-tetraenoate,[reduced NADPH---hemoprotein reductase]:oxygen oxidoreductase (20-hydroxylating), EC 1.14.13.30
   H+ + leukotriene B4 + NADPH + O2 => 20-OH-LTB4 + H2O + NADP+  (endoplasmic reticulum)
   Genes: CYP4F11 or CYP4F22 or CYP4F2 or CYP4F8 or CYP4F3

77. MAR01131, EC 1.1.1.1
   20-OH-LTB4 + NAD+ <=> 20-oxo-LTB4 + H+ + NADH  (endoplasmic reticulum)
   Genes: ADHFE1 or ADH6 or ADH1A or ADH7 or ADH1B or ADH5 or ADH4 or ADH1C
   Evidence: PMID 9862787, 11368003, 9799565

78. MAR01134, EC 1.2.1.3
   20-COOH-LTB4 + 2 H+ + NADH <=> 20-oxo-LTB4 + H2O + NAD+  (endoplasmic reticulum)
   Genes: ALDH3A2 or ALDH2 or ALDH1B1 or ALDH9A1 or ALDH7A1
   Evidence: PMID 9799565, 9862787, 11368003

79. MAR01136
   20-dihydroxy-LTB4 <=> 20-oxo-LTB4 + H2O  (endoplasmic reticulum)
   Evidence: PMID 9799565, 9862787, 11368003

80. (6Z,8E,10E,14Z)-(5S,12R)-5,12-dihydroxyicosa-6,8,10,14-tetraenoate,[reduced NADPH---hemoprotein reductase]:oxygen oxidoreductase (20-hydroxylating), EC 1.14.13.30
   20-OH-LTB4 + H+ + NADPH + O2 => 20-dihydroxy-LTB4 + H2O + NADP+  (endoplasmic reticulum)
   Genes: CYP4F11 or CYP4F22 or CYP4F2 or CYP4F8 or CYP4F3
   Evidence: PMID 9799565, 9862787, 11368003

81. MAR01140, EC 1.14.13.30
   20-dihydroxy-LTB4 + H+ + NADPH + O2 => 20-trihydroxy-LTB4 + H2O + NADP+  (endoplasmic reticulum)
   Genes: CYP4F11 or CYP4F22 or CYP4F2 or CYP4F8 or CYP4F3
   Evidence: PMID 9799565, 9862787, 11368003

82. MAR01142
   20-COOH-LTB4 + H+ + H2O <=> 20-trihydroxy-LTB4  (endoplasmic reticulum)
   Evidence: PMID 9799565, 9862787, 11368003

83. MAR01146, EC 1.1.1.184
   5-oxo-6-trans-LTB4 + H+ + NADPH <=> 6-trans-LTB4 + NADP+  (cytosol)
   Genes: DHRS4 or CBR1 or CBR3
   Evidence: PMID 9694844

84. MAR01147, EC 1.1.1.184
   5-oxo-6-trans-LTB4 + H+ + NADPH <=> 6-trans-LTB4 + NADP+  (mitochondria)
   Genes: DHRS4 or CBR1 or CBR3
   Evidence: PMID 9694844

85. MAR01148, EC 1.1.1.184
   5-oxo-6-trans-LTB4 + H+ + NADPH <=> 6-trans-LTB4 + NADP+  (peroxisome)
   Genes: DHRS4 or CBR1 or CBR3
   Evidence: PMID 9694844

86. MAR01149
   5-oxo-6-trans-LTB4 + H+ + NADPH <=> 6,7-dihydro-5-oxo-LTB4 + NADP+  (cytosol)
   Genes: CYP3A43 or CYP2D6 or CYP3A5 or CYP2C18 or CYP2E1 or CYP2J2 or CYP19A1 or CYP1B1 or CYP2C9 or CYP2C8 or CYP1A1 or CYP1A2 or CYP4B1 or CYP2U1 or CYP3A4 or CYP3A7 or CYP2S1 or CYP4F11 or CYP4Z1 or CYP4F12 or CYP4X1 or CYP4F8 or CYP2B6 or CYP2F1 or CYP2A13 or CYP2A7 or CYP2A6

87. MAR01153, EC 1.14.14.1
   6,7-dihydro-5-oxo-LTB4 + H+ + NADPH <=> 6,7-dihydro-LTB4 + NADP+  (cytosol)
   Genes: CYP3A43 or CYP2D6 or CYP3A5 or CYP2C18 or CYP2E1 or CYP2J2 or CYP19A1 or CYP1B1 or CYP2C9 or CYP2C8 or CYP1A1 or CYP1A2 or CYP4B1 or CYP2U1 or CYP3A4 or CYP3A7 or CYP2C19 or CYP2S1 or CYP4F11 or CYP4Z1 or CYP4F12 or CYP4X1 or CYP4F8 or CYP2B6 or CYP2F1 or CYP2A13 or CYP2A7 or CYP2A6
   Evidence: PMID 9694844